Generated by homology with MetaCyc database (JunGeng/Microbiota-D3): flavin biosynthesis I (bacteria and plants)
Organism: Streptococcus sp. M143
3 reactions and 2 genes.

- 5-amino-6-(5-phospho-D-ribitylamino)uracil + H2O => 5-amino-6-(D-ribitylamino)uracil + phosphate in the system. 5-amino-6-(5-phospho-D-ribitylamino)uracil phosphatase (EC 3.1.3.104), encoded by WP_000594108.1.
- ATP + riboflavin => ADP + FMN + H+ in the system. riboflavin kinase (EC 2.7.1.26), encoded by WP_000633640.1.
- ATP + FMN + H+ => FAD + diphosphate in the system. FAD synthetase;FMN adenylyltransferase (EC 2.7.7.2), encoded by WP_000633640.1.